One subsystem of 1121114.32.PATRIC.KEGGprot.bhi (csbl/cdifficile_diet_interactions), a genome-scale metabolic model of an organism or community that the file does not name: 3 reactions and 4 genes.
The model file names no subsystems; reactions are grouped by the subsystem or pathway that their identifiers have in BiGG, VMH, KEGG or MetaCyc, so a group may be only a fragment of its pathway.
The model names genes by KEGG entries, such as bpro:PMF13cell1_02132. These are probably homologs, not this organism's own genes.

- BIOT + ATP → Biotinyl-5-AMP + PPi in the cytosol. Biotin:CoA ligase (AMP-forming) (EC 6.2.1.11, 6.3.4.10, 6.3.4.11), encoded by bpro:PMF13cell1_02132 or bpro:PMF13cell1_00572 or wci:WS105_0555.
- Apo-[carboxylase] + Biotinyl-5-AMP ⇌ AMP + 2 H+ + Holo-[carboxylase] in the cytosol. Biotinyl-5'-AMP:apo-[carboxylase] ligase (AMP-forming) (EC 6.3.4.10, 6.3.4.11, 6.3.4.15), encoded by bpro:PMF13cell1_02132 or bpro:PMF13cell1_00572 or wci:WS105_0555.
- O-[S-(6-methoxycarbonylhexanoyl)pantetheine-4'-phosphoryl]-L-serine(1-) residue + H2O ⇌ 7-Hydroxy-7-oxoheptanoyl-[acyl-carrier protein] + Methanol in the cytosol. Pimelyl-[Acyl-Carrier Protein] Methyl Ester Hydrolase (EC 3.1.1.85), encoded by gme:Gmet_0843.

Subsystem: Biotin metabolism